Phenylobacterium-zucineum (paromita98/RECONSTRUCTION-OF-GENOME-SCALE-METABOLIC-MODEL): pyruvate fermentation to acetate VIII
Organism: Phenylobacterium zucineum
3 reactions and 7 genes.

- Pyruvate + H+ + TPP => CO2 + 2-Hydroxyethyl-ThPP in the cytosol. pyruvate:thiamin diphosphate acetaldehydetransferase (decarboxylating) (EC 2.2.1.6, 4.1.3.18), encoded by NC_011144_1_967268_965556.
- H2O + NADP + Acetaldehyde => 2 H+ + NADPH + Acetate in the cytosol. Acetaldehyde:NADP+ oxidoreductase (EC 1.2.1.5), encoded by NC_011144_1_1842034_1843413 or NC_011144_1_2233684_2232263 or NC_011144_1_2827572_2826115 or NC_011144_1_3263137_3261725.
- H2O + NADP + 6-Oxohexanoate <=> 2 H+ + NADPH + Adipate in the cytosol. 6-Oxohexanoate:NADP oxidoreductase (EC 1.2.1.63), encoded by NC_011144_1_1842046_1843410 or NC_011144_1_2827533_2826115 or NC_011144_1_3263137_3261725.